Pathway: Pantothenate and CoA biosynthesis - Rhodococcus sp. WAY2
KEGG pathway rhwy00770
Organism: Rhodococcus sp. WAY2 (Prokaryotes > Bacteria > Actinomycetota > Rhodococcus)
Genes are placed on KEGG's reference pathway by orthology. The organism may not use every step.
Only part of this genome's gene assignments is listed here.
Class: Metabolism > Metabolism of cofactors and vitamins

Pantothenate biosynthesis, valine/L-aspartate => pantothenate (module M00119, partly present):
1) L-Valine <=> 3-Methyl-2-oxobutanoic acid. L-Valine + 2-Oxoglutarate <=> 3-Methyl-2-oxobutanoic acid + L-Glutamate (R01214, EC 2.6.1.42). Catalysed by branched-chain amino acid aminotransferase: ilvE (GFS60_02084), ilvE (GFS60_02167), ilvE (GFS60_02613).
2) 3-Methyl-2-oxobutanoic acid => 2-Dehydropantoate. 5,10-Methylenetetrahydrofolate + 3-Methyl-2-oxobutanoic acid + H2O <=> Tetrahydrofolate + 2-Dehydropantoate (R01226, EC 2.1.2.11). Catalysed by 3-methyl-2-oxobutanoate hydroxymethyltransferase: panB (GFS60_02591).
3) 2-Dehydropantoate <=> (R)-Pantoate. Reaction R02472.
4) New starting compound: L-Aspartate => beta-Alanine. L-Aspartate <=> beta-Alanine + CO2 (R00489, EC 4.1.1.11). Catalysed by aspartate 1-decarboxylase: panD (GFS60_00762).
5) (R)-Pantoate + beta-Alanine => Pantothenate. ATP + (R)-Pantoate + beta-Alanine <=> AMP + Diphosphate + Pantothenate (R02473, EC 6.3.2.1). Catalysed by pantoate--beta-alanine ligase: panC (GFS60_00761).

Further reactions:
* Pantetheine 4'-phosphate <=> Dephospho-CoA. ATP + Pantetheine 4'-phosphate <=> Diphosphate + Dephospho-CoA (R03035, EC 2.7.7.3). Catalysed by pantetheine-phosphate adenylyltransferase: coaD (GFS60_05729).
* Pantothenate => D-4'-Phosphopantothenate. ATP + Pantothenate <=> ADP + D-4'-Phosphopantothenate (R03018, EC 2.7.1.33). Catalysed by type I pantothenate kinase: coaA (GFS60_05042).
* 3-Aminopropanal => beta-Alanine. 3-Aminopropanal + NAD+ + H2O <=> beta-Alanine + NADH + H+ (R00904, EC 1.2.1.3). Catalysed by aldehyde dehydrogenase (NAD+): GFS60_04093, GFS60_06545.
* Pantetheine 4'-phosphate <=> Dephospho-CoA. Dephospho-CoA + H2O <=> Pantetheine 4'-phosphate + AMP (R03036, EC 3.6.1.9). Catalysed by nucleoside triphosphate diphosphatase: mazG (GFS60_05007).
* Pyruvate => (S)-2-Acetolactate. (S)-2-Acetolactate + CO2 <=> 2 Pyruvate (R00226, EC 2.2.1.6). Catalysed by acetolactate synthase I/II/III large subunit: ilvB (GFS60_05696); acetolactate synthase I/III small subunit: ilvN (GFS60_05697).
* (S)-2-Acetolactate => (R)-2,3-Dihydroxy-3-methylbutanoate. (R)-2,3-Dihydroxy-3-methylbutanoate + NADP+ <=> (S)-2-Acetolactate + NADPH + H+ (R04439, EC 1.1.1.86). Catalysed by ketol-acid reductoisomerase: ilvC (GFS60_05698).
* (R)-2,3-Dihydroxy-3-methylbutanoate => 3-Methyl-2-oxobutanoic acid. (R)-2,3-Dihydroxy-3-methylbutanoate <=> 3-Methyl-2-oxobutanoic acid + H2O (R04441, EC 4.2.1.9). Catalysed by dihydroxy-acid dehydratase: ilvD (GFS60_04173), ilvD (GFS60_05694).
* Pantetheine => Pantetheine 4'-phosphate. ATP + Pantetheine <=> ADP + Pantetheine 4'-phosphate (R02971, EC 2.7.1.33). Catalysed by type I pantothenate kinase: coaA.
* N-((R)-Pantothenoyl)-L-cysteine => (R)-4'-Phosphopantothenoyl-L-cysteine. ATP + N-((R)-Pantothenoyl)-L-cysteine <=> ADP + (R)-4'-Phosphopantothenoyl-L-cysteine (R04391, EC 2.7.1.33). Catalysed by type I pantothenate kinase: coaA.

Modules complete in this genome:
* Valine/isoleucine biosynthesis, pyruvate => valine / 2-oxobutanoate => isoleucine (M00019)
* Coenzyme A biosynthesis, pantothenate => CoA (M00120)
